model_acidophilus_test (BioSystemsUM/biomeneco): Metabolic pathways
Organism: an organism or community that the file does not name
86 reactions.

- NAD+ + UDP-N-acetylmuramate <-> H+ + NADH + UDP-N-acetyl-3-(1-carboxyvinyl)-D-glucosamine in the inside. UDP-N-acetylmuramate + NAD+ <=> UDP-N-acetyl-3-(1-carboxyvinyl)-D-glucosamine + NADH + H+ (EC 1.3.1.98), no gene assigned.
- NADP+ + UDP-N-acetylmuramate <-> H+ + NADPH + UDP-N-acetyl-3-(1-carboxyvinyl)-D-glucosamine in the inside. UDP-N-acetylmuramate + NADP+ <=> UDP-N-acetyl-3-(1-carboxyvinyl)-D-glucosamine + NADPH + H+ (EC 1.3.1.98), no gene assigned.
- Phosphoenolpyruvate + UDP-N-acetyl-alpha-D-glucosamine <-> UDP-N-acetyl-3-(1-carboxyvinyl)-D-glucosamine + Orthophosphate in the inside. Phosphoenolpyruvate + UDP-N-acetyl-alpha-D-glucosamine <=> UDP-N-acetyl-3-(1-carboxyvinyl)-D-glucosamine + Orthophosphate (EC 2.5.1.7), no gene assigned.
- 2 D-Alanine + ATP <-> D-Alanyl-D-alanine + ADP + Orthophosphate in the inside. ATP + 2 D-Alanine <=> ADP + Orthophosphate + D-Alanyl-D-alanine (EC 6.3.2.4), no gene assigned.
- D-Alanyl-D-alanine + ATP + UDP-N-acetylmuramoyl-L-alanyl-gamma-D-glutamyl-meso-2,6-diaminopimelate <-> UDP-N-acetylmuramoyl-L-alanyl-D-glutamyl-6-carboxy-L-lysyl-D-alanyl-D-alanine + ADP + Orthophosphate in the inside. ATP + UDP-N-acetylmuramoyl-L-alanyl-gamma-D-glutamyl-meso-2,6-diaminopimelate + D-Alanyl-D-alanine <=> ADP + Orthophosphate + UDP-N-acetylmuramoyl-L-alanyl-D-glutamyl-6-carboxy-L-lysyl-D-alanyl-D-alanine (EC 6.3.2.10), no gene assigned.
- UDP-N-acetylmuramoyl-L-alanyl-D-glutamyl-6-carboxy-L-lysyl-D-alanyl-D-alanine + di-trans,poly-cis-Undecaprenyl phosphate <-> Undecaprenyl-diphospho-N-acetylmuramoyl-L-alanyl-D-glutamyl-meso-2,6-diaminopimeloyl-D-alanyl-D-alanine + UMP in the inside. UDP-N-acetylmuramoyl-L-alanyl-D-glutamyl-6-carboxy-L-lysyl-D-alanyl-D-alanine + di-trans,poly-cis-Undecaprenyl phosphate <=> UMP + Undecaprenyl-diphospho-N-acetylmuramoyl-L-alanyl-D-glutamyl-meso-2,6-diaminopimeloyl-D-alanyl-D-alanine (EC 2.7.8.13), no gene assigned.
- di-trans,poly-cis-Undecaprenyl phosphate + UDPMurNAc(oyl-L-Ala-D-gamma-Glu-L-Lys-D-Ala-D-Ala) <-> MurAc(oyl-L-Ala-D-gamma-Glu-L-Lys-D-Ala-D-Ala)-diphospho-undecaprenol + UMP in the inside. UDPMurNAc(oyl-L-Ala-D-gamma-Glu-L-Lys-D-Ala-D-Ala) + di-trans,poly-cis-Undecaprenyl phosphate <=> UMP + MurAc(oyl-L-Ala-D-gamma-Glu-L-Lys-D-Ala-D-Ala)-diphospho-undecaprenol (EC 2.7.8.13), no gene assigned.
- MurAc(oyl-L-Ala-D-gamma-Glu-L-Lys-D-Ala-D-Ala)-diphospho-undecaprenol + UDP-N-acetyl-alpha-D-glucosamine <-> Undecaprenyl-diphospho-N-acetylmuramoyl-(N-acetylglucosamine)-L-alanyl-gamma-D-glutamyl-L-lysyl-D-alanyl-D-alanine + UDP in the inside. MurAc(oyl-L-Ala-D-gamma-Glu-L-Lys-D-Ala-D-Ala)-diphospho-undecaprenol + UDP-N-acetyl-alpha-D-glucosamine <=> Undecaprenyl-diphospho-N-acetylmuramoyl-(N-acetylglucosamine)-L-alanyl-gamma-D-glutamyl-L-lysyl-D-alanyl-D-alanine + UDP (EC 2.4.1.227), no gene assigned.
- Undecaprenyl-diphospho-N-acetylmuramoyl-(N-acetylglucosamine)-L-alanyl-gamma-D-glutamyl-L-lysyl-D-alanyl-D-alanine + L-Alanyl-tRNA <-> Undecaprenyl-diphospho-N-acetylmuramoyl-(N-acetylglucosamine)-L-alanyl-gamma-D-glutamyl-L-lysyl-(L-alanyl)-D-alanyl-D-alanine + tRNA(Ala) in the inside. L-Alanyl-tRNA + Undecaprenyl-diphospho-N-acetylmuramoyl-(N-acetylglucosamine)-L-alanyl-gamma-D-glutamyl-L-lysyl-D-alanyl-D-alanine <=> tRNA(Ala) + Undecaprenyl-diphospho-N-acetylmuramoyl-(N-acetylglucosamine)-L-alanyl-gamma-D-glutamyl-L-lysyl-(L-alanyl)-D-alanyl-D-alanine (EC 2.3.2.10), no gene assigned.
- Undecaprenyl-diphospho-N-acetylmuramoyl-(N-acetylglucosamine)-L-alanyl-gamma-D-glutamyl-L-lysyl-(L-alanyl)-D-alanyl-D-alanine + L-Alanyl-tRNA <-> tRNA(Ala) + Undecaprenyl-diphospho-N-acetylmuramoyl-(N-acetylglucosamine)-L-alanyl-gamma-D-glutamyl-L-lysyl-(L-alanyl-L-alanyl)-D-alanyl-D-alanine in the inside. L-Alanyl-tRNA + Undecaprenyl-diphospho-N-acetylmuramoyl-(N-acetylglucosamine)-L-alanyl-gamma-D-glutamyl-L-lysyl-(L-alanyl)-D-alanyl-D-alanine <=> tRNA(Ala) + Undecaprenyl-diphospho-N-acetylmuramoyl-(N-acetylglucosamine)-L-alanyl-gamma-D-glutamyl-L-lysyl-(L-alanyl-L-alanyl)-D-alanyl-D-alanine, no gene assigned.
- Ammonia + Undecaprenyl-diphospho-N-acetylmuramoyl-(N-acetylglucosamine)-L-alanyl-gamma-D-glutamyl-L-lysyl-D-alanyl-D-alanine + ATP <-> Undecaprenyl-diphospho-N-acetylmuramoyl-(N-acetylglucosamine)-L-alanyl-D-isoglutaminyl-L-lysyl-D-alanyl-D-alanine + ADP + Orthophosphate in the inside. ATP + Undecaprenyl-diphospho-N-acetylmuramoyl-(N-acetylglucosamine)-L-alanyl-gamma-D-glutamyl-L-lysyl-D-alanyl-D-alanine + Ammonia <=> ADP + Orthophosphate + Undecaprenyl-diphospho-N-acetylmuramoyl-(N-acetylglucosamine)-L-alanyl-D-isoglutaminyl-L-lysyl-D-alanyl-D-alanine (EC 6.3.5.13), no gene assigned.
- Undecaprenyl-diphospho-N-acetylmuramoyl-(N-acetylglucosamine)-L-alanyl-D-isoglutaminyl-L-lysyl-D-alanyl-D-alanine + Glycyl-tRNA(Gly) <-> Undecaprenyl-diphospho-N-acetylmuramoyl-(N-acetylglucosamine)-L-alanyl-D-isoglutaminyl-L-lysyl-(glycyl)-D-alanyl-D-alanine + tRNA(Gly) in the inside. Glycyl-tRNA(Gly) + Undecaprenyl-diphospho-N-acetylmuramoyl-(N-acetylglucosamine)-L-alanyl-D-isoglutaminyl-L-lysyl-D-alanyl-D-alanine <=> tRNA(Gly) + Undecaprenyl-diphospho-N-acetylmuramoyl-(N-acetylglucosamine)-L-alanyl-D-isoglutaminyl-L-lysyl-(glycyl)-D-alanyl-D-alanine (EC 2.3.2.16), no gene assigned.
- Undecaprenyl-diphospho-N-acetylmuramoyl-(N-acetylglucosamine)-L-alanyl-D-isoglutaminyl-L-lysyl-(glycyl)3-D-alanyl-D-alanine + 2 Glycyl-tRNA(Gly) <-> Undecaprenyl-diphospho-N-acetylmuramoyl-(N-acetylglucosamine)-L-alanyl-D-isoglutaminyl-L-lysyl-(glycyl)5-D-alanyl-D-alanine + 2 tRNA(Gly) in the inside. 2 Glycyl-tRNA(Gly) + Undecaprenyl-diphospho-N-acetylmuramoyl-(N-acetylglucosamine)-L-alanyl-D-isoglutaminyl-L-lysyl-(glycyl)3-D-alanyl-D-alanine <=> 2 tRNA(Gly) + Undecaprenyl-diphospho-N-acetylmuramoyl-(N-acetylglucosamine)-L-alanyl-D-isoglutaminyl-L-lysyl-(glycyl)5-D-alanyl-D-alanine (EC 2.3.2.18), no gene assigned.
- 2 Glycyl-tRNA(Gly) + Undecaprenyl-diphospho-N-acetylmuramoyl-(N-acetylglucosamine)-L-alanyl-D-isoglutaminyl-L-lysyl-(glycyl)-D-alanyl-D-alanine <-> Undecaprenyl-diphospho-N-acetylmuramoyl-(N-acetylglucosamine)-L-alanyl-D-isoglutaminyl-L-lysyl-(glycyl)3-D-alanyl-D-alanine + 2 tRNA(Gly) in the inside. 2 Glycyl-tRNA(Gly) + Undecaprenyl-diphospho-N-acetylmuramoyl-(N-acetylglucosamine)-L-alanyl-D-isoglutaminyl-L-lysyl-(glycyl)-D-alanyl-D-alanine <=> 2 tRNA(Gly) + Undecaprenyl-diphospho-N-acetylmuramoyl-(N-acetylglucosamine)-L-alanyl-D-isoglutaminyl-L-lysyl-(glycyl)3-D-alanyl-D-alanine (EC 2.3.2.17), no gene assigned.
- UDP-N-acetyl-alpha-D-glucosamine + Undecaprenyl-diphospho-N-acetylmuramoyl-L-alanyl-D-glutamyl-meso-2,6-diaminopimeloyl-D-alanyl-D-alanine <-> UDP + Undecaprenyl-diphospho-N-acetylmuramoyl-(N-acetylglucosamine)-L-alanyl-D-glutamyl-meso-2,6-diaminopimeloyl-D-alanyl-D-alanine in the inside. Undecaprenyl-diphospho-N-acetylmuramoyl-L-alanyl-D-glutamyl-meso-2,6-diaminopimeloyl-D-alanyl-D-alanine + UDP-N-acetyl-alpha-D-glucosamine <=> Undecaprenyl-diphospho-N-acetylmuramoyl-(N-acetylglucosamine)-L-alanyl-D-glutamyl-meso-2,6-diaminopimeloyl-D-alanyl-D-alanine + UDP (EC 2.4.1.227), no gene assigned.
- D-Alanyl-D-alanine + ATP + UDP-N-acetylmuramoyl-L-alanyl-gamma-D-glutamyl-L-lysine <-> ADP + Orthophosphate + UDPMurNAc(oyl-L-Ala-D-gamma-Glu-L-Lys-D-Ala-D-Ala) in the inside. ATP + UDP-N-acetylmuramoyl-L-alanyl-gamma-D-glutamyl-L-lysine + D-Alanyl-D-alanine <=> ADP + Orthophosphate + UDPMurNAc(oyl-L-Ala-D-gamma-Glu-L-Lys-D-Ala-D-Ala) (EC 6.3.2.10), no gene assigned.
- ATP + L-Alanine + UDP-N-acetylmuramate <-> UDP-N-acetylmuramoyl-L-alanine + ADP + Orthophosphate in the inside. ATP + UDP-N-acetylmuramate + L-Alanine <=> ADP + Orthophosphate + UDP-N-acetylmuramoyl-L-alanine (EC 6.3.2.8), no gene assigned.
- UDP-N-acetylmuramoyl-L-alanine + ATP + D-Glutamate <-> ADP + UDP-N-acetylmuramoyl-L-alanyl-D-glutamate + Orthophosphate in the inside. ATP + UDP-N-acetylmuramoyl-L-alanine + D-Glutamate <=> ADP + Orthophosphate + UDP-N-acetylmuramoyl-L-alanyl-D-glutamate (EC 6.3.2.9), no gene assigned.
- meso-2,6-Diaminoheptanedioate + ATP + UDP-N-acetylmuramoyl-L-alanyl-D-glutamate <-> ADP + UDP-N-acetylmuramoyl-L-alanyl-gamma-D-glutamyl-meso-2,6-diaminopimelate + Orthophosphate in the inside. ATP + UDP-N-acetylmuramoyl-L-alanyl-D-glutamate + meso-2,6-Diaminoheptanedioate <=> ADP + Orthophosphate + UDP-N-acetylmuramoyl-L-alanyl-gamma-D-glutamyl-meso-2,6-diaminopimelate (EC 6.3.2.13), no gene assigned.
- H2O + ATP + UDP-N-acetyl-alpha-D-muramoyl-L-alanyl-L-glutamate <-> Diphosphate + AMP + UDP-N-acetylmuramoyl-L-alanyl-D-glutamate in the inside. ATP + UDP-N-acetyl-alpha-D-muramoyl-L-alanyl-L-glutamate + H2O <=> AMP + Diphosphate + UDP-N-acetylmuramoyl-L-alanyl-D-glutamate (EC 5.1.1.23), no gene assigned.
- ATP + UDP-N-acetylmuramoyl-L-alanyl-D-glutamate + L-Lysine <-> ADP + UDP-N-acetylmuramoyl-L-alanyl-gamma-D-glutamyl-L-lysine + Orthophosphate in the inside. ATP + UDP-N-acetylmuramoyl-L-alanyl-D-glutamate + L-Lysine <=> ADP + Orthophosphate + UDP-N-acetylmuramoyl-L-alanyl-gamma-D-glutamyl-L-lysine (EC 6.3.2.7), no gene assigned.
- UDP-N-acetylmuramoyl-L-alanine + L-Glutamate + ATP <-> ADP + UDP-N-acetyl-alpha-D-muramoyl-L-alanyl-L-glutamate + Orthophosphate in the inside. ATP + UDP-N-acetylmuramoyl-L-alanine + L-Glutamate <=> ADP + Orthophosphate + UDP-N-acetyl-alpha-D-muramoyl-L-alanyl-L-glutamate (EC 6.3.2.53), no gene assigned.
- D-Glycerate + ATP <-> 2-Phospho-D-glycerate + ADP in the inside. D-Glycerate + ATP <=> 2-Phospho-D-glycerate + ADP (EC 2.7.1.165), no gene assigned.
- D-Glucose 1-phosphate + UTP <-> Diphosphate + UDP-glucose in the inside. UTP + D-Glucose 1-phosphate <=> Diphosphate + UDP-glucose (EC 2.7.7.64, 2.7.7.9), no gene assigned.
- 1,2-Diacyl-sn-glycerol + UDP-glucose <-> 3-D-Glucosyl-1,2-diacylglycerol + UDP in the inside. UDP-glucose + 1,2-Diacyl-sn-glycerol <=> UDP + 3-D-Glucosyl-1,2-diacylglycerol (EC 2.4.1.336, 2.4.1.315), no gene assigned.
- 3-D-Glucosyl-1,2-diacylglycerol <-> 1,2-Diacyl-3-beta-D-galactosyl-sn-glycerol in the inside. 3-D-Glucosyl-1,2-diacylglycerol <=> 1,2-Diacyl-3-beta-D-galactosyl-sn-glycerol (EC 5.1.3.34), no gene assigned.
- 1,2-Diacyl-sn-glycerol + UDP-alpha-D-galactose <-> 1,2-Diacyl-3-beta-D-galactosyl-sn-glycerol + UDP in the inside. UDP-alpha-D-galactose + 1,2-Diacyl-sn-glycerol <=> UDP + 1,2-Diacyl-3-beta-D-galactosyl-sn-glycerol (EC 2.4.1.46), no gene assigned.
- 1,2-Diacyl-3-beta-D-galactosyl-sn-glycerol + UDP-alpha-D-galactose <-> UDP + Digalactosyl-diacylglycerol in the inside. 1,2-Diacyl-3-beta-D-galactosyl-sn-glycerol + UDP-alpha-D-galactose <=> Digalactosyl-diacylglycerol + UDP (EC 2.4.1.241), no gene assigned.
- 2 1,2-Diacyl-3-beta-D-galactosyl-sn-glycerol <-> 1,2-Diacyl-3-O-[beta-D-galactosyl-(1->6)-beta-D-galactosyl]-sn-glycerol + 1,2-Diacyl-sn-glycerol in the inside. 2 1,2-Diacyl-3-beta-D-galactosyl-sn-glycerol <=> 1,2-Diacyl-3-O-[beta-D-galactosyl-(1->6)-beta-D-galactosyl]-sn-glycerol + 1,2-Diacyl-sn-glycerol (EC 2.4.1.184), no gene assigned.
- Phospholipid + 1,2-Diacyl-sn-glycerol <-> Lysophospholipid + Triacylglycerol in the inside. Phospholipid + 1,2-Diacyl-sn-glycerol <=> Lysophospholipid + Triacylglycerol (EC 2.3.1.158), no gene assigned.
- H2O + Triacylglycerol <-> Fatty acid + 1,2-Diacyl-sn-glycerol in the inside. Triacylglycerol + H2O <=> 1,2-Diacyl-sn-glycerol + Fatty acid (EC 3.1.1.3), no gene assigned.
- H2O + 1,2-Diacyl-sn-glycerol <-> Fatty acid + 1-Acylglycerol in the inside. 1,2-Diacyl-sn-glycerol + H2O <=> 1-Acylglycerol + Fatty acid (EC 3.1.1.3), no gene assigned.
- H2O + 1-Acylglycerol <-> Fatty acid + Glycerol in the inside. 1-Acylglycerol + H2O <=> Glycerol + Fatty acid (EC 3.1.1.23), no gene assigned.
- ATP + Glycerol <-> sn-Glycerol 3-phosphate + ADP in the inside. ATP + Glycerol <=> ADP + sn-Glycerol 3-phosphate (EC 2.7.1.30), no gene assigned.
- sn-Glycerol 3-phosphate + Acyl phosphate <-> 1-Acyl-sn-glycerol 3-phosphate + Orthophosphate in the inside. Acyl phosphate + sn-Glycerol 3-phosphate <=> 1-Acyl-sn-glycerol 3-phosphate + Orthophosphate (EC 2.3.1.275), no gene assigned.
- 1-Acyl-sn-glycerol 3-phosphate + NADP+ <-> H+ + Acylglycerone phosphate + NADPH in the inside. 1-Acyl-sn-glycerol 3-phosphate + NADP+ <=> Acylglycerone phosphate + NADPH + H+ (EC 1.1.1.101), no gene assigned.
- ATP + 1-Acylglycerol <-> 1-Acyl-sn-glycerol 3-phosphate + ADP in the inside. ATP + 1-Acylglycerol <=> ADP + 1-Acyl-sn-glycerol 3-phosphate (EC 2.7.1.94), no gene assigned.
- sn-Glycerol 3-phosphate + Acyl-CoA <-> 1-Acyl-sn-glycerol 3-phosphate + CoA in the inside. sn-Glycerol 3-phosphate + Acyl-CoA <=> 1-Acyl-sn-glycerol 3-phosphate + CoA (EC 2.3.1.15), no gene assigned.
- H2O + 1-Acyl-sn-glycerol 3-phosphate <-> Orthophosphate + 1-Acylglycerol in the inside. 1-Acyl-sn-glycerol 3-phosphate + H2O <=> 1-Acylglycerol + Orthophosphate (EC 3.1.3.106, 3.1.3.2), no gene assigned.
- Acyl-CoA + 1-Acylglycerol <-> 1,2-Diacyl-sn-glycerol + CoA in the inside. Acyl-CoA + 1-Acylglycerol <=> CoA + 1,2-Diacyl-sn-glycerol (EC 2.3.1.22), no gene assigned.
- Phosphatidylglycerol + alpha-Kojibiosyldiacylglycerol <-> 1,2-Diacyl-sn-glycerol + Glycerophosphoglycoglycerolipid in the inside. Phosphatidylglycerol + alpha-Kojibiosyldiacylglycerol <=> 1,2-Diacyl-sn-glycerol + Glycerophosphoglycoglycerolipid (EC 2.7.8.20), no gene assigned.
- ATP + 1,2-Diacyl-sn-glycerol <-> ADP + Phosphatidate in the inside. ATP + 1,2-Diacyl-sn-glycerol <=> ADP + Phosphatidate (EC 2.7.1.107), no gene assigned.
- H2O + Phosphatidate <-> 1,2-Diacyl-sn-glycerol + Orthophosphate in the inside. Phosphatidate + H2O <=> 1,2-Diacyl-sn-glycerol + Orthophosphate (EC 3.1.3.81, 3.1.3.4), no gene assigned.
- 1,2-Diacyl-sn-glycerol + UDP-glucose <-> 1,2-Diacyl-3-alpha-D-glucosyl-sn-glycerol + UDP in the inside. UDP-glucose + 1,2-Diacyl-sn-glycerol <=> UDP + 1,2-Diacyl-3-alpha-D-glucosyl-sn-glycerol (EC 2.4.1.337), no gene assigned.
- 1,2-Diacyl-3-alpha-D-glucosyl-sn-glycerol + UDP-glucose <-> alpha-Kojibiosyldiacylglycerol + UDP in the inside. UDP-glucose + 1,2-Diacyl-3-alpha-D-glucosyl-sn-glycerol <=> UDP + alpha-Kojibiosyldiacylglycerol (EC 2.4.1.208), no gene assigned.
- 1,2-Diacyl-sn-glycerol + CDP-ethanolamine <-> Phosphatidylethanolamine + CMP in the inside. CDP-ethanolamine + 1,2-Diacyl-sn-glycerol <=> CMP + Phosphatidylethanolamine (EC 2.7.8.1), no gene assigned.
- Phosphatidylserine <-> Phosphatidylethanolamine + CO2 in the inside. Phosphatidylserine <=> Phosphatidylethanolamine + CO2 (EC 4.1.1.65), no gene assigned.
- Phosphatidylethanolamine + Phosphatidylglycerol <-> Ethanolamine + Cardiolipin in the inside. Phosphatidylglycerol + Phosphatidylethanolamine <=> Cardiolipin + Ethanolamine, no gene assigned.
- Phosphatidylethanolamine + H2O <-> Phosphatidate + Ethanolamine in the inside. Phosphatidylethanolamine + H2O <=> Ethanolamine + Phosphatidate (EC 3.1.4.4), no gene assigned.
- Ethanolamine <-> Ammonia + Acetaldehyde in the inside. Ethanolamine <=> Acetaldehyde + Ammonia (EC 4.3.1.7), no gene assigned.
- H2O + Ethanolamine phosphate <-> Ammonia + Acetaldehyde + Orthophosphate in the inside. Ethanolamine phosphate + H2O <=> Acetaldehyde + Ammonia + Orthophosphate (EC 4.2.3.2), no gene assigned.
- Phosphatidylethanolamine + L-Serine <-> Ethanolamine + Phosphatidylserine in the inside. Phosphatidylethanolamine + L-Serine <=> Phosphatidylserine + Ethanolamine (EC 2.7.8.29), no gene assigned.
- ATP + Ethanolamine <-> ADP + Ethanolamine phosphate in the inside. ATP + Ethanolamine <=> ADP + Ethanolamine phosphate (EC 2.7.1.82), no gene assigned.
- Ethanolamine phosphate + CTP <-> Diphosphate + CDP-ethanolamine in the inside. CTP + Ethanolamine phosphate <=> Diphosphate + CDP-ethanolamine (EC 2.7.7.14), no gene assigned.
- L-Serine + CDP-diacylglycerol <-> CMP + Phosphatidylserine in the inside. CDP-diacylglycerol + L-Serine <=> CMP + Phosphatidylserine (EC 2.7.8.8), no gene assigned.
- L-Serine + Phosphatidylcholine <-> Choline + Phosphatidylserine in the inside. Phosphatidylcholine + L-Serine <=> Phosphatidylserine + Choline, no gene assigned.
- H2O + Choline phosphate <-> Choline + Orthophosphate in the inside. Choline phosphate + H2O <=> Choline + Orthophosphate (EC 3.1.3.75), no gene assigned.
- Choline + ATP <-> ADP + Choline phosphate in the inside. ATP + Choline <=> ADP + Choline phosphate (EC 2.7.1.32), no gene assigned.
- Choline phosphate + CTP <-> Diphosphate + CDP-choline in the inside. CTP + Choline phosphate <=> Diphosphate + CDP-choline (EC 2.7.7.15), no gene assigned.
- CDP-choline + 1,2-Diacyl-sn-glycerol <-> CMP + Phosphatidylcholine in the inside. CDP-choline + 1,2-Diacyl-sn-glycerol <=> CMP + Phosphatidylcholine (EC 2.7.8.2), no gene assigned.
- Phosphatidyl-N-dimethylethanolamine + S-Adenosyl-L-methionine <-> S-Adenosyl-L-homocysteine + Phosphatidylcholine in the inside. S-Adenosyl-L-methionine + Phosphatidyl-N-dimethylethanolamine <=> S-Adenosyl-L-homocysteine + Phosphatidylcholine (EC 2.1.1.71, 2.1.1.16), no gene assigned.
- Phosphatidyl-N-methylethanolamine + S-Adenosyl-L-methionine <-> Phosphatidyl-N-dimethylethanolamine + S-Adenosyl-L-homocysteine in the inside. S-Adenosyl-L-methionine + Phosphatidyl-N-methylethanolamine <=> S-Adenosyl-L-homocysteine + Phosphatidyl-N-dimethylethanolamine (EC 2.1.1.71, 2.1.1.16), no gene assigned.
- Phosphatidylethanolamine + S-Adenosyl-L-methionine <-> Phosphatidyl-N-methylethanolamine + S-Adenosyl-L-homocysteine in the inside. S-Adenosyl-L-methionine + Phosphatidylethanolamine <=> S-Adenosyl-L-homocysteine + Phosphatidyl-N-methylethanolamine (EC 2.1.1.17), no gene assigned.
- H2O + Phosphatidylcholine <-> Choline + Phosphatidate in the inside. Phosphatidylcholine + H2O <=> Phosphatidate + Choline (EC 3.1.4.4), no gene assigned.
- Phosphatidate + CTP <-> Diphosphate + CDP-diacylglycerol in the inside. CTP + Phosphatidate <=> Diphosphate + CDP-diacylglycerol (EC 2.7.7.41), no gene assigned.
- sn-Glycerol 3-phosphate + CDP-diacylglycerol <-> CMP + Phosphatidylglycerophosphate in the inside. CDP-diacylglycerol + sn-Glycerol 3-phosphate <=> CMP + Phosphatidylglycerophosphate (EC 2.7.8.5), no gene assigned.
- H2O + Phosphatidylglycerophosphate <-> Phosphatidylglycerol + Orthophosphate in the inside. Phosphatidylglycerophosphate + H2O <=> Phosphatidylglycerol + Orthophosphate (EC 3.1.3.27), no gene assigned.
- 2 Phosphatidylglycerol <-> Cardiolipin + Glycerol in the inside. 2 Phosphatidylglycerol <=> Cardiolipin + Glycerol, no gene assigned.
- NAD+ + Glycerol <-> H+ + NADH + Glycerone in the inside. Glycerol + NAD+ <=> Glycerone + NADH + H+ (EC 1.1.1.6), no gene assigned.
- ATP + Glycerone <-> ADP + Glycerone phosphate in the inside. ATP + Glycerone <=> ADP + Glycerone phosphate (EC 2.7.1.29), no gene assigned.
- Phosphoenolpyruvate + Glycerone <-> Glycerone phosphate + Pyruvate in the inside. Phosphoenolpyruvate + Glycerone <=> Pyruvate + Glycerone phosphate (EC 2.7.1.121), no gene assigned.
- NADP+ + Glycerol <-> H+ + NADPH + Glycerone in the inside. Glycerol + NADP+ <=> Glycerone + NADPH + H+ (EC 1.1.1.156), no gene assigned.
- H2O + sn-Glycerol 3-phosphate <-> Orthophosphate + Glycerol in the inside. sn-Glycerol 3-phosphate + H2O <=> Glycerol + Orthophosphate (EC 3.1.3.21), no gene assigned.
- Phosphatidylglycerol + CDP-diacylglycerol <-> CMP + Cardiolipin in the inside. Phosphatidylglycerol + CDP-diacylglycerol <=> Cardiolipin + CMP (EC 2.7.8.41), no gene assigned.
- Phosphatidylglycerol + Diglucosyldiacylglycerol <-> 1,2-Diacyl-sn-glycerol + Glycerophosphoglycoglycerolipid in the inside. Phosphatidylglycerol + Diglucosyldiacylglycerol <=> 1,2-Diacyl-sn-glycerol + Glycerophosphoglycoglycerolipid (EC 2.7.8.20), no gene assigned.
- Triacylglycerol + CoA <-> 1,2-Diacyl-sn-glycerol + Acyl-CoA in the inside. Triacylglycerol + CoA <=> 1,2-Diacyl-sn-glycerol + Acyl-CoA (EC 2.3.1.20), no gene assigned.
- Phosphatidate + CoA <-> 1-Acyl-sn-glycerol 3-phosphate + Acyl-CoA in the inside. Phosphatidate + CoA <=> 1-Acyl-sn-glycerol 3-phosphate + Acyl-CoA (EC 2.3.1.51), no gene assigned.
- 1,2-Diacyl-sn-glycerol + CTP <-> Phosphatidate + CDP in the inside. CTP + 1,2-Diacyl-sn-glycerol <=> CDP + Phosphatidate (EC 2.7.1.174), no gene assigned.
- 1,2-Diacyl-sn-glycerol + UDP-6-sulfoquinovose <-> Sulfoquinovosyldiacylglycerol + UDP in the inside. UDP-6-sulfoquinovose + 1,2-Diacyl-sn-glycerol <=> Sulfoquinovosyldiacylglycerol + UDP, no gene assigned.
- Glycerophosphoglycoglycerolipid <-> Lipoteichoic acid in the inside. Glycerophosphoglycoglycerolipid <=> Lipoteichoic acid, no gene assigned.
- myo-Inositol + CDP-diacylglycerol <-> CMP + 1-Phosphatidyl-D-myo-inositol in the inside. CDP-diacylglycerol + myo-Inositol <=> CMP + 1-Phosphatidyl-D-myo-inositol (EC 2.7.8.11), no gene assigned.
- Glycerophosphoglycoglycerolipid <-> Lipoteichoic acid in the inside. Glycerophosphoglycoglycerolipid <=> Lipoteichoic acid, no gene assigned.
- 3-D-Glucosyl-1,2-diacylglycerol + UDP-glucose <-> Diglucosyldiacylglycerol + UDP in the inside. 3-D-Glucosyl-1,2-diacylglycerol + UDP-glucose <=> Diglucosyldiacylglycerol + UDP (EC 2.4.1.315), no gene assigned.
- Sulfite + UDP-glucose <-> H2O + UDP-6-sulfoquinovose in the inside. UDP-glucose + Sulfite <=> UDP-6-sulfoquinovose + H2O (EC 3.13.1.1), no gene assigned.
- D-Glycerate + ATP <-> ADP + 3-Phospho-D-glycerate in the inside. ATP + D-Glycerate <=> ADP + 3-Phospho-D-glycerate (EC 2.7.1.31), no gene assigned.
- Acyl-[acyl-carrier protein] + Orthophosphate <-> Acyl-carrier protein + Acyl phosphate in the inside. Acyl-[acyl-carrier protein] + Orthophosphate <=> Acyl phosphate + Acyl-carrier protein (EC 2.3.1.274), no gene assigned.